Citric acid cycle in Clostridioides difficile CIP 107932
Subsystem of AGORA2 Clostridioides difficile CIP 107932, a genome-scale metabolic model of Clostridioides difficile CIP 107932, version 2.01. It holds 19 reactions and 18 genes.

- CO2 + Reduced ferredoxin + Succinyl-CoA -> 2-Oxoglutarate + CoA + Oxidized ferredoxin + H+ in the cytosol. 2-oxoglutarate synthase (irreversible), encoded by (EAA_RS0211045 or EAA_RS0212165 or EAA_RS0200820) or (EAA_RS0200830 or EAA_RS0212155 or EAA_RS0211035) or (EAA_RS0200825 or EAA_RS0211040 or EAA_RS0212160) or EAA_RS0200815.
- 2-Oxoglutarate + H+ + Thiamine diphosphate -> 3-Carboxy-1-hydroxypropyl-ThPP + CO2 in the cytosol. 2-oxoglutarate dehydrogenase (EC 1.2.4.2), encoded by 499176.4.2306_13.peg or 499176.4.2307_13.peg or 499176.4.2308_13.peg. MetaNetX MNXR70375.
- 3-Carboxy-1-hydroxypropyl-ThPP + lipoamide <-> S-Succinyldihydrolipoamide + Thiamine diphosphate in the cytosol. 3-Carboxy-1-hydroxypropyl-ThPP:lipoamide (EC 1.2.4.2), encoded by 499176.4.2306_13.peg or 499176.4.2307_13.peg or 499176.4.2308_13.peg. MetaNetX MNXR79613.
- FADH2 + Ubiquinone-8 <-> FAD + Ubiquinol-8 in the cytosol. succinate dehyrdogenase (EC 1.3.99.1), no gene assigned. MetaNetX MNXR84240.
- dihydrolipoamide + Succinyl-CoA -> S-Succinyldihydrolipoamide + CoA in the cytosol. succinyl-CoA:enzyme N6-(dihydrolipoyl)lysine S-succinyltransferase, irreversible, encoded by 499176.4.2306_13.peg or 499176.4.2307_13.peg or 499176.4.2308_13.peg.
- Citrate <-> Isocitrate in the cytosol. Aconitase (EC 4.2.1.3), no gene assigned. Rhea 10339; KEGG R01324; MetaNetX MNXR95384.
- cis-Aconitate + H2O <-> Isocitrate in the cytosol. aconitase (half-reaction B, Isocitrate hydro-lyase) (EC 4.2.1.3), encoded by (EAA_RS0204260 or WP_009892801.1) and unknown gene. MetaNetX MNXR30609.
- Isocitrate + NAD+ -> 2-Oxoglutarate + CO2 + NADH in the cytosol. isocitrate dehydrogenase NAD irreversible, encoded by 499176.4.392_8.peg.
- Isocitrate + NADP+ -> 2-Oxoglutarate + CO2 + NADPH in the cytosol. Isocitrate Dehydrogenase (NADP) (EC 1.1.1.42), no gene assigned.
- Citrate <-> cis-Aconitate + H2O in the cytosol. aconitase (half-reaction A, Citrate hydro-lyase) (EC 4.2.1.3), encoded by (WP_009892801.1 or EAA_RS0204260) and unknown gene. MetaNetX MNXR443.
- Acetyl-CoA + H2O + Oxaloacetate -> Citrate + CoA + H+ in the cytosol. citrate synthase (EC 2.3.3.1, 2.3.3.16, 2.3.3.3), no gene assigned.
- Fumarate + Menaquinol 8 -> Menaquinone 8 + Succinate in the cytosol. fumarate reductase (EC 1.3.99.1), no gene assigned. MetaNetX MNXR26704.
- FAD + Succinate <-> FADH2 + Fumarate in the cytosol. succinate dehydrogenase (EC 1.3.5.2), no gene assigned. MetaNetX MNXR82874.
- 2-Demethylmenaquinol 8 + Fumarate -> 2-Demethylmenaquinone 8 + Succinate in the cytosol. fumarate reductase (EC 1.3.99.1), no gene assigned. MetaNetX MNXR69006.
- Ubiquinone-8 + Succinate -> Fumarate + Ubiquinol-8 in the cytosol. succinate dehydrogenase (irreversible) (EC 1.3.5.2), no gene assigned. MetaNetX MNXR69008.
- Fumarate + Ubiquinol-8 -> Ubiquinone-8 + Succinate in the cytosol. fumarate reductase (EC 1.3.99.1), no gene assigned.
- Fumarate + H2O <-> L-malate in the cytosol. Fumarase (EC 4.2.1.2), no gene assigned. Rhea 12463; KEGG R01082; MetaNetX MNXR99705.
- L-malate + NAD+ <-> H+ + NADH + Oxaloacetate in the cytosol. Malate Dehydrogenase (EC 1.1.1.299, 1.1.1.37), no gene assigned. Rhea 21435; KEGG R00342; MetaNetX MNXR101439.
- ITP(3-) + Oxaloacetate -> CO2 + IDP(3-) + Phosphoenolpyruvate in the cytosol. ITP oxaloacetate carboxy lyase adding ITP phosphoenolpyruvate forming, irreversible, encoded by EAA_RS0212965 or WP_009890797.1.